Exchange and demand reactions in an organism or community that the file does not name
Subsystem of m1 (kulaj/SBML.jl), a genome-scale metabolic model of an organism or community that the file does not name. It holds 131 reactions.

Boundary reactions, plasma_central, leaves the system: adc 0a 0b p1; adc 7a 0b p1; adc 2a 0b p1; adc 3a 0b p1; adc 6a 0b p1; adc 5a 0b p1; adc 4a 0b p1; adc 1a 0b p1; adc 7a 1b p1; adc 6a 1b p1; adc 5a 1b p1; adc 4a 1b p1; adc 3a 1b p1; adc 2a 1b p1; adc 1a 1b p1; adc 0a 1b p1; adc 7a 2b p1; adc 6a 2b p1; adc 5a 2b p1; adc 4a 2b p1; adc 3a 2b p1; adc 2a 2b p1; adc 1a 2b p1; adc 0a 2b p1; payload_p1; adc 8a 0b p1; adc 8a 1b p1; adc 8a 2b p1; shed_p1.
Boundary reactions, tumor, leaves the system: payload_t; tumor_m4; ag surface t; shed_t; adc 8a 0b t; adc 7a 0b t; adc 6a 0b t; adc 5a 0b t; adc 4a 0b t; adc 3a 0b t; adc 2a 0b t; adc 1a 0b t; adc 0a 0b t; adc 8a 1b t; adc 7a 1b t; adc 6a 1b t; adc 5a 1b t; adc 4a 1b t; adc 3a 1b t; adc 2a 1b t; adc 1a 1b t; adc 0a 1b t; adc 8a 2b t; adc 7a 2b t; adc 6a 2b t; adc 5a 2b t; adc 4a 2b t; adc 3a 2b t; adc 2a 2b t; adc 1a 2b t; adc 0a 2b t; culture_n1; adc 0a 0b 1ag; adc 1a 0b 1ag; adc 2a 0b 1ag; adc 3a 0b 1ag; adc 4a 0b 1ag; adc 5a 0b 1ag; adc 6a 0b 1ag; adc 7a 0b 1ag; adc 8a 0b 1ag; adc 0a 1b 1ag; adc 1a 1b 1ag; adc 2a 1b 1ag; adc 3a 1b 1ag; adc 4a 1b 1ag; adc 5a 1b 1ag; adc 6a 1b 1ag; adc 7a 1b 1ag; adc 8a 1b 1ag; adc 0a 0b 2ag; adc 1a 0b 2ag; adc 2a 0b 2ag; adc 3a 0b 2ag; adc 4a 0b 2ag; adc 5a 0b 2ag; adc 6a 0b 2ag; adc 7a 0b 2ag; adc 8a 0b 2ag; tumor_m4.
Boundary reactions, tumor, enters the system: tumor_m1; ag surface t; ag surface t; ag surface t; culture_n1.
Boundary reactions, cytoplasm, enters the system: tubulin_c.
Boundary reactions, plasma_central, enters the system: shed_p1.
Boundary reactions, cytoplasm, leaves the system: payload bound c; tubulin_c.
Boundary reactions, endosome, leaves the system: adc 0a 0b 1ag e; adc 0a 0b 2ag e; adc 0a 1b 1ag e; adc 8a 0b 1ag e; adc 7a 0b 1ag e; adc 6a 0b 1ag e; adc 5a 0b 1ag e; adc 4a 0b 1ag e; adc 3a 0b 1ag e; adc 2a 0b 1ag e; adc 1a 0b 1ag e; adc 0a 0b 1ag e; adc 0a 0b 2ag e; adc 1a 0b 2ag e; adc 2a 0b 2ag e; adc 3a 0b 2ag e; adc 4a 0b 2ag e; adc 5a 0b 2ag e; adc 6a 0b 2ag e; adc 7a 0b 2ag e; adc 8a 0b 2ag e; adc 8a 1b 1ag e; adc 7a 1b 1ag e; adc 6a 1b 1ag e; adc 5a 1b 1ag e; adc 4a 1b 1ag e; adc 3a 1b 1ag e; adc 2a 1b 1ag e; adc 1a 1b 1ag e; adc 0a 1b 1ag e; ag_e; ag_e.
Boundary reactions, endosome, enters the system: ag_e.